Riboflavin metabolism in an organism or community that the file does not name
Subsystem of bin3_SPAdes_re-assembly_contigs.fa_assembly.RAST.mdl (vicru93/Community-scale-metabolic-modelling-in-AD), a genome-scale metabolic model of an organism or community that the file does not name. It holds 9 reactions and 12 genes.
The model file names no subsystems; reactions are grouped by the subsystem or pathway that their identifiers have in BiGG, VMH, KEGG or MetaCyc, so a group may be only a fragment of its pathway.

1. D-ribulose 5-phosphate formate-lyase (L-3,4-dihydroxybutan-2-one 4-phosphate-forming) (rxn05040_c0), EC 4.1.99.12
   D-Ribulose5-phosphate => Formate + H+ + 3-4-dihydroxy-2-butanone4-phosphate  (cytosol)
   Genes: bin3_SPAdes_re-assembly_contigs.fa_assembly.RAST.CDS.1437 and bin3_SPAdes_re-assembly_contigs.fa_assembly.RAST.CDS.1437_mRNA and bin3_SPAdes_re-assembly_contigs.fa_assembly.RAST.CDS.3873

2. GTP 7,8-8,9-dihydrolase (diphosphate-forming) (rxn00300_c0), EC 3.5.4.25
   3 H2O + GTP => PPi + Formate + 3 H+ + 2,5-Diamino-6-(5'-phosphoribosylamino)-4-pyrimidineone  (cytosol)
   Genes: bin3_SPAdes_re-assembly_contigs.fa_assembly.RAST.CDS.3873

3. 2,5-diamino-6-(5-phospho-D-ribitylamino)pyrimidin-4(3H)-one:NAD+ 1'-oxidoreductase (rxn10504_c0), EC 1.1.1.302
   NADH + H+ + 2,5-Diamino-6-(5'-phosphoribosylamino)-4-pyrimidineone <=> NAD + 2,5-diamino-6-ribitylamino-4(3H)-pyrimidinone 5'-phosphate  (cytosol)
   Genes: bin3_SPAdes_re-assembly_contigs.fa_assembly.RAST.CDS.2378 and bin3_SPAdes_re-assembly_contigs.fa_assembly.RAST.CDS.2378_mRNA

4. 2,5-Diamino-6-hydroxy-4-(5-phosphoribosylamino)-pyrimidine 2-aminohydrolase (rxn02475_c0), EC 3.5.4.26
   H2O + H+ + 2,5-Diamino-6-(5'-phosphoribosylamino)-4-pyrimidineone => NH3 + 5-Amino-6--5-phosphoribosylaminouracil  (cytosol)

5. 5-amino-6-(5-phosphoribitylamino)uracil:NADP+ 1'-oxidoreductase (rxn02474_c0), EC 1.1.1.193
   NADP + 5-Amino-6--5-phosphoribitylaminouracil <=> NADPH + H+ + 5-Amino-6--5-phosphoribosylaminouracil  (cytosol)
   Genes: bin3_SPAdes_re-assembly_contigs.fa_assembly.RAST.CDS.4207_mRNA and bin3_SPAdes_re-assembly_contigs.fa_assembly.RAST.CDS.4207

6. 6,7-Dimethyl-8-(1-D-ribityl)lumazine:6,7-dimethyl-8-(1-D-ribityl)lumazine 2,3-butanediyltransferase (rxn00048_c0), EC 2.5.1.9
   H+ + 2 6-7-Dimethyl-8--1-D-ribityllumazine => Riboflavin + 4--1-D-Ribitylamino-5-aminouracil  (cytosol)
   Genes: bin3_SPAdes_re-assembly_contigs.fa_assembly.RAST.CDS.3874_mRNA and bin3_SPAdes_re-assembly_contigs.fa_assembly.RAST.CDS.3874

7. CTP:riboflavin 5'-phosphotransferase (rxn14039_c0), EC 2.7.1.161
   CTP + Riboflavin => FMN + H+ + CDP  (cytosol)
   Genes: bin3_SPAdes_re-assembly_contigs.fa_assembly.RAST.CDS.1438

8. ATP:FMN adenylyltransferase (rxn00122_c0), EC 2.7.7.2
   ATP + FMN => PPi + FAD  (cytosol)
   Genes: bin3_SPAdes_re-assembly_contigs.fa_assembly.RAST.CDS.3365 and bin3_SPAdes_re-assembly_contigs.fa_assembly.RAST.CDS.3365_mRNA

9. pyrimidine phosphatase (rxn05039_c0), EC 3.1.3.104, 3.1.3.-
   H2O + 5-Amino-6--5-phosphoribitylaminouracil => Phosphate + 4--1-D-Ribitylamino-5-aminouracil  (cytosol)

Genes: bin3_SPAdes_re-assembly_contigs.fa_assembly.RAST.CDS.1438, bin3_SPAdes_re-assembly_contigs.fa_assembly.RAST.CDS.1437, bin3_SPAdes_re-assembly_contigs.fa_assembly.RAST.CDS.1437_mRNA, bin3_SPAdes_re-assembly_contigs.fa_assembly.RAST.CDS.3873, bin3_SPAdes_re-assembly_contigs.fa_assembly.RAST.CDS.3874_mRNA, bin3_SPAdes_re-assembly_contigs.fa_assembly.RAST.CDS.3874, bin3_SPAdes_re-assembly_contigs.fa_assembly.RAST.CDS.3365, bin3_SPAdes_re-assembly_contigs.fa_assembly.RAST.CDS.3365_mRNA, bin3_SPAdes_re-assembly_contigs.fa_assembly.RAST.CDS.4207_mRNA, bin3_SPAdes_re-assembly_contigs.fa_assembly.RAST.CDS.4207, bin3_SPAdes_re-assembly_contigs.fa_assembly.RAST.CDS.2378, bin3_SPAdes_re-assembly_contigs.fa_assembly.RAST.CDS.2378_mRNA